702439.159 (emmamglass/Bacterial_Pathogens_GENRE_Database): fatty acid beta-oxidation II (peroxisome)
Organism: Prevotella nigrescens F0103
3 reactions and 2 genes.
The model file names no subsystems; reactions are grouped by the subsystem or pathway that their identifiers have in BiGG, VMH, KEGG or MetaCyc, so a group may be only a fragment of its pathway.
Identifiers like fnu:FN1424 are KEGG genes, often of other species, which seem to stand in for this genome's matching genes.

reaction | equation | compartment | EC | gene rule | PMID
Acyl-Coa Oxidase | Hexanoyl-CoA + O2 → (2E)-Hexenoyl-CoA + H2O2 | cytosol | 1.3.3.6 | fnu:FN1424 or lbi:LEPBI_I1259 | -
Acyl-Coa Oxidase | Myristoyl-CoA + O2 → (2E)-Tetradecenoyl-CoA + H2O2 | cytosol | 1.3.3.6 | lbi:LEPBI_I1259 | -
Acyl-Coa Oxidase | Palmitoyl-CoA + O2 → (2E)-Hexadecenoyl-CoA + H2O2 | cytosol | 1.3.3.6 | lbi:LEPBI_I1259 | -

Genes: fnu:FN1424, lbi:LEPBI_I1259